Biosynthesis of secondary metabolites - Arabidopsis thaliana (thale cress) (part 5 of 6)
KEGG pathway ath01110
Organism: Arabidopsis thaliana (thale cress) (Eukaryotes > Plants > Eudicots > Mustard family)

Further reactions
- Phosphatidylethanolamine <=> Phosphatidate. Phosphatidylethanolamine + H2O <=> Ethanolamine + Phosphatidate (R02051, EC 3.1.4.4). Catalysed by phospholipase D1/2: PLDALPHA2 (AT1G52570), PLDEPSILON (AT1G55180), PLDBETA1 (AT2G42010), PLDP2 (AT3G05630), PLDALPHA1 (AT3G15730), PLDP1 (AT3G16785), PLDBETA2 (AT4G00240), PLDGAMMA2 (AT4G11830), PLDGAMMA3 (AT4G11840), PLDGAMMA1 (AT4G11850), PLDDELTA (AT4G35790), PLDALPHA3 (AT5G25370).
- Phosphatidate <=> CDP-diacylglycerol. CTP + Phosphatidate <=> Diphosphate + CDP-diacylglycerol (R01799, EC 2.7.7.41). Catalysed by phosphatidate cytidylyltransferase: CDS1 (AT1G62430), CDS4 (AT2G45150), CDS5 (AT3G60620), CDS2 (AT4G22340), AT4G26770.
- Phosphatidylcholine <=> Phosphatidate. Phosphatidylcholine + H2O <=> Phosphatidate + Choline (R01310, EC 3.1.4.4). Catalysed by phospholipase D1/2: PLDALPHA2, PLDEPSILON, PLDBETA1, PLDP2, PLDALPHA1, PLDP1, PLDBETA2, PLDGAMMA2, PLDGAMMA3, PLDGAMMA1, PLDDELTA, PLDALPHA3.
- Phosphatidate <=> 1-Acyl-sn-glycerol 3-phosphate. Phosphatidate + CoA <=> 1-Acyl-sn-glycerol 3-phosphate + Acyl-CoA (R02241, EC 2.3.1.51). Catalysed by 1-acyl-sn-glycerol-3-phosphate acyltransferase: ATS2 (AT4G30580); lysocardiolipin and lysophospholipid acyltransferase: LPAT4 (AT1G75020), LPAT5 (AT3G18850); lysophospholipid acyltransferase: LPLAT1 (AT1G12640), LPLAT2 (AT1G63050); lysophosphatidic acid acyltransferase / lysophosphatidylinositol acyltransferase: LPAT3 (AT1G51260), LPAT2 (AT3G57650); TAG lipase / steryl ester hydrolase / phospholipase A2 / LPA acyltransferase: SDP1-LIKE, SDP1.
- Phosphatidylcholine <=> 1,2-Diacyl-sn-glycerol. Phosphatidylcholine + H2O <=> 1,2-Diacyl-sn-glycerol + Choline phosphate (R01312, EC 3.1.4.3). Catalysed by phospholipase C: NPC1 (AT1G07230), NPC2 (AT2G26870), NPC4 (AT3G03530), NPC5 (AT3G03540), NPC6 (AT3G48610).
- 1,2-Diacyl-sn-glycerol <=> Phosphatidate. ATP + 1,2-Diacyl-sn-glycerol <=> ADP + Phosphatidate (R02240, EC 2.7.1.107). Catalysed by diacylglycerol kinase (ATP): DGK3 (AT2G18730), DGK5 (AT2G20900), DGK6 (AT4G28130), DGK7 (AT4G30340), DGK1 (AT5G07920), DGK4 (AT5G57690), DGK2 (AT5G63770).
- Links 1,2-Diacyl-sn-glycerol and Triacylglycerol. Phospholipid + 1,2-Diacyl-sn-glycerol <=> Lysophospholipid + Triacylglycerol (R05333, EC 2.3.1.158). Catalysed by phospholipid:diacylglycerol acyltransferase: AT3G44830, PDAT (AT5G13640).
- Links Triacylglycerol and 1,2-Diacyl-sn-glycerol. Triacylglycerol + CoA <=> 1,2-Diacyl-sn-glycerol + Acyl-CoA (R02251, EC 2.3.1.20). Catalysed by diacylglycerol O-acyltransferase 1: TAG1 (AT2G19450); diacylglycerol O-acyltransferase 2, plant: DGAT2 (AT3G51520); diacylglycerol O-acyltransferase 3, plant: DGAT3 (AT1G48300); diacylglycerol/phytol O-acyltransferase: PES1 (AT1G54570), AT3G02030, AT3G26820, PES2 (AT3G26840), AT5G41120, AT5G41130.
- Links 1,2-Diacyl-sn-glycerol and Sulfoquinovosyldiacylglycerol. UDP-6-sulfoquinovose + 1,2-Diacyl-sn-glycerol <=> Sulfoquinovosyldiacylglycerol + UDP (R06867). Catalysed by sulfoquinovosyltransferase: SQD2 (AT5G01220).
- Phosphatidylcholine <=> (9Z,12Z,15Z)-Octadecatrienoic acid. Phosphatidylcholine + H2O <=> 1-Acyl-sn-glycero-3-phosphocholine + (9Z,12Z,15Z)-Octadecatrienoic acid (R07859, EC 3.1.1.4). Catalysed by secretory phospholipase A2: PLA2-ALPHA (AT2G06925); TAG lipase / steryl ester hydrolase / phospholipase A2 / LPA acyltransferase: SDP1-LIKE, SDP1.
- Phosphatidylcholine <=> (9Z,12Z,15Z)-Octadecatrienoic acid. Phosphatidylcholine + H2O <=> 2-Acyl-sn-glycero-3-phosphocholine + (9Z,12Z,15Z)-Octadecatrienoic acid (R07860, EC 3.1.1.32). Catalysed by phospholipase A1: DAD1 (AT2G44810); phospholipase A1: LCAT3 (AT3G03310), AT4G19860.
- Phosphatidylethanolamine <=> 1,2-Diacyl-sn-glycerol. Phosphatidylethanolamine + H2O <=> 1,2-Diacyl-sn-glycerol + Ethanolamine phosphate (R02052, EC 3.1.4.3). Catalysed by phospholipase C: NPC1, NPC2, NPC4, NPC5, NPC6.
- Phosphatidyl-N-methylethanolamine <=> Phosphatidyl-N-dimethylethanolamine. S-Adenosyl-L-methionine + Phosphatidyl-N-methylethanolamine <=> S-Adenosyl-L-homocysteine + Phosphatidyl-N-dimethylethanolamine (R03424, EC 2.1.1.71). Catalysed by phosphatidyl-N-methylethanolamine N-methyltransferase: PLMT (AT1G80860).
- Phosphatidyl-N-dimethylethanolamine <=> Phosphatidylcholine. S-Adenosyl-L-methionine + Phosphatidyl-N-dimethylethanolamine <=> S-Adenosyl-L-homocysteine + Phosphatidylcholine (R01320, EC 2.1.1.71). Catalysed by phosphatidyl-N-methylethanolamine N-methyltransferase: PLMT.
- Phosphatidylethanolamine <=> 1,2-Diacyl-sn-glycerol. CDP-ethanolamine + 1,2-Diacyl-sn-glycerol <=> CMP + Phosphatidylethanolamine (R02057, EC 2.7.8.1). Catalysed by ethanolaminephosphotransferase: AAPT1 (AT1G13560), AAPT2 (AT3G25585).
- Phosphatidylserine <=> Phosphatidylethanolamine. Phosphatidylethanolamine + L-Serine <=> Phosphatidylserine + Ethanolamine (R07376, EC 2.7.8.29). Catalysed by phosphatidylserine synthase 2: PSS1 (AT1G15110).
- ADP <=> ATP. ATP + NDP <=> ADP + Nucleoside triphosphate (R00331, EC 2.7.4.6). Catalysed by nucleoside-diphosphate kinase: NDPK1 (AT4G09320), NDPK3 (AT4G11010), AT4G23900, NDPK2 (AT5G63310).
- L-Ornithine <=> L-Glutamate 5-semialdehyde. L-Ornithine + 2-Oxoglutarate <=> L-Glutamate 5-semialdehyde + L-Glutamate (R00667, EC 2.6.1.13). Catalysed by ornithine--oxo-acid transaminase: DELTA-OAT (AT5G46180).
- L-Glutamate 5-semialdehyde <=> L-Glutamyl 5-phosphate. L-Glutamate 5-semialdehyde + Orthophosphate + NADP+ <=> L-Glutamyl 5-phosphate + NADPH + H+ (R03313, EC 1.2.1.41). Catalysed by delta-1-pyrroline-5-carboxylate synthetase: P5CS1, P5CS2.
- N-Acetyl-L-glutamate 5-semialdehyde <=> N-Acetyl-L-glutamate 5-phosphate. N-Acetyl-L-glutamate 5-semialdehyde + Orthophosphate + NADP+ <=> N-Acetyl-L-glutamate 5-phosphate + NADPH + H+ (R03443, EC 1.2.1.38). Catalysed by N-acetyl-gamma-glutamyl-phosphate reductase: AT2G19940.
- N-Methylputrescine <=> 1-Methylpyrrolinium. N-Methylputrescine + Oxygen + H+ <=> 1-Methylpyrrolinium + Hydrogen peroxide + Ammonia (R04027, EC 1.4.3.21). Catalysed by primary-amine oxidase: AT1G31670, AT1G31690, AT1G31710, CuAO1, AT2G42490, AT3G43670, AT4G12290, AO1.
- S-Adenosylmethioninamine + Putrescine <=> Spermidine. S-Adenosylmethioninamine + Putrescine <=> 5'-Methylthioadenosine + Spermidine (R01920, EC 2.5.1.16). Catalysed by spermidine synthase: SPDS1 (AT1G23820), SPDS2 (AT1G70310), SPDS3 (AT5G53120).
- sn-Glycerol 3-phosphate <=> Glycerone phosphate. sn-Glycerol 3-phosphate + NAD+ <=> Glycerone phosphate + NADH + H+ (R00842, EC 1.1.1.8). Catalysed by glycerol-3-phosphate dehydrogenase (NAD+): GLY1 (AT2G40690), GPDHC1 (AT2G41540), AT3G07690, GPDHp (AT5G40610).
- sn-Glycerol 3-phosphate <=> Glycerone phosphate. sn-Glycerol 3-phosphate + FAD <=> Glycerone phosphate + FADH2 (R00848, EC 1.1.5.3). Catalysed by glycerol-3-phosphate dehydrogenase: SDP6 (AT3G10370).
- sn-Glycerol 3-phosphate <=> 1-Acyl-sn-glycerol 3-phosphate. sn-Glycerol 3-phosphate + Acyl-CoA <=> 1-Acyl-sn-glycerol 3-phosphate + CoA (R00851, EC 2.3.1.15). Catalysed by glycerol-3-phosphate O-acyltransferase 3/4: GPAT9 (AT5G60620); glycerol-3-phosphate acyltransferase: GPAT4 (AT1G01610), GPAT2 (AT1G02390), GPAT1 (AT1G06520), GPAT6 (AT2G38110), GPAT5 (AT3G11430), GPAT8 (AT4G00400), GPAT3 (AT4G01950), GPAT7 (AT5G06090).
- sn-Glycerol 3-phosphate <=> 2-Acyl-sn-glycerol 3-phosphate. sn-Glycerol 3-phosphate + Acyl-CoA <=> 2-Acyl-sn-glycerol 3-phosphate + CoA (R06872, EC 2.3.1.198). Catalysed by glycerol-3-phosphate acyltransferase: GPAT4, GPAT2, GPAT1, GPAT6, GPAT5, GPAT8, GPAT3, GPAT7.
- D-Ribulose 5-phosphate <=> D-Xylulose 5-phosphate (R01529, EC 5.1.3.1). Catalysed by ribulose-phosphate 3-epimerase: AT1G63290, AT3G01850, RPE (AT5G61410).
- 4-Hydroxy-3-polyprenylbenzoate <=> 3,4-Dihydroxy-5-polyprenylbenzoate. 4-Hydroxy-3-polyprenylbenzoate + 2 Reduced [2Fe-2S] ferredoxin + Oxygen + 2 H+ <=> 3,4-Dihydroxy-5-polyprenylbenzoate + 2 Oxidized [2Fe-2S] ferredoxin + H2O (R08770, EC 1.14.15.45). Catalysed by 4-hydroxy-3-polyprenylbenzoate 5-hydroxylase / 2-methoxy-6-polyprenylphenol 4-hydroxylase: AT3G24200.
- 3,4-Dihydroxy-5-polyprenylbenzoate <=> 3-Methoxy-4-hydroxy-5-polyprenylbenzoate. 3,4-Dihydroxy-5-polyprenylbenzoate + S-Adenosyl-L-methionine <=> 3-Methoxy-4-hydroxy-5-polyprenylbenzoate + S-Adenosyl-L-homocysteine (R08771, EC 2.1.1.114). Catalysed by polyprenyldihydroxybenzoate methyltransferase / 3-demethylubiquinol 3-O-methyltransferase: COQ3 (AT2G30920).
- 3-Methoxy-4-hydroxy-5-polyprenylbenzoate <=> 2-Polyprenyl-6-methoxyphenol. 3-Methoxy-4-hydroxy-5-polyprenylbenzoate <=> 2-Polyprenyl-6-methoxyphenol + CO2 (R08772, EC 4.1.1.130). Catalysed by 4-hydroxy-3-methoxy-5-polyprenylbenzoate decarboxylase: AT2G03690.
- 2-Polyprenyl-6-methoxyphenol <=> 2-Polyprenyl-6-methoxy-1,4-benzoquinone. 2-Polyprenyl-6-methoxyphenol + Oxygen <=> 2-Polyprenyl-6-methoxy-1,4-benzoquinone + H2O (R08773, EC 1.14.13.-). Catalysed by 4-hydroxy-3-polyprenylbenzoate 5-hydroxylase / 2-methoxy-6-polyprenylphenol 4-hydroxylase: AT3G24200.
- 2-Polyprenyl-6-methoxy-1,4-benzoquinone <=> 2-Polyprenyl-3-methyl-6-methoxy-1,4-benzoquinone. 2-Polyprenyl-6-methoxy-1,4-benzoquinone + S-Adenosyl-L-methionine <=> 2-Polyprenyl-3-methyl-6-methoxy-1,4-benzoquinone + S-Adenosyl-L-homocysteine (R08774). Catalysed by 2-methoxy-6-polyprenyl-1,4-benzoquinol methylase: AT5G57300.
- 2-Polyprenyl-3-methyl-5-hydroxy-6-methoxy-1,4-benzoquinone <=> Ubiquinone. 2-Polyprenyl-3-methyl-5-hydroxy-6-methoxy-1,4-benzoquinone + S-Adenosyl-L-methionine <=> Ubiquinone + S-Adenosyl-L-homocysteine (R08781, EC 2.1.1.64). Catalysed by polyprenyldihydroxybenzoate methyltransferase / 3-demethylubiquinol 3-O-methyltransferase: COQ3.
- Indole-3-acetaldehyde oxime <=> S-(Indolylmethylthiohydroximoyl)-L-cysteine. Indole-3-acetaldehyde oxime + L-Cysteine + NADPH + Oxygen + H+ <=> S-(Indolylmethylthiohydroximoyl)-L-cysteine + NADP+ + 2 H2O (R08168, EC 1.14.14.45). Catalysed by aromatic aldoxime N-monooxygenase: CYP83B1.
- S-(Indolylmethylthiohydroximoyl)-L-cysteine <=> Indolylmethylthiohydroximate. S-(Indolylmethylthiohydroximoyl)-L-cysteine + H2O <=> Indolylmethylthiohydroximate + Pyruvate + Ammonia (R08170, EC 4.4.1.-). Catalysed by S-alkyl-thiohydroximate lyase SUR1: SUR1.
- D-Fructose 6-phosphate <=> D-Fructose 1,6-bisphosphate. ATP + D-Fructose 6-phosphate <=> ADP + D-Fructose 1,6-bisphosphate (R00756, EC 2.7.1.11). Catalysed by 6-phosphofructokinase 1: PFK5 (AT2G22480), PFK3 (AT4G26270), PFK1 (AT4G29220), PFK6 (AT4G32840), PFK2 (AT5G47810), PFK7 (AT5G56630), PFK4 (AT5G61580).
- D-Fructose 1,6-bisphosphate <=> Glycerone phosphate + D-Glyceraldehyde 3-phosphate (R01068, EC 4.1.2.13). Catalysed by fructose-bisphosphate aldolase, class I: PDE345 (AT2G01140), FBA1 (AT2G21330), FBA6 (AT2G36460), FBA8 (AT3G52930), FBA7 (AT4G26520), FBA5 (AT4G26530), FBA2 (AT4G38970), FBA4 (AT5G03690).
- D-Glyceraldehyde 3-phosphate <=> Glycerone phosphate (R01015, EC 5.3.1.1). Catalysed by triosephosphate isomerase (TIM): TIM (AT2G21170), TPI (AT3G55440).
- D-Glyceraldehyde 3-phosphate <=> 3-Phospho-D-glyceroyl phosphate. D-Glyceraldehyde 3-phosphate + Orthophosphate + NAD+ <=> 3-Phospho-D-glyceroyl phosphate + NADH + H+ (R01061, EC 1.2.1.12). Catalysed by glyceraldehyde 3-phosphate dehydrogenase (phosphorylating): GAPC2 (AT1G13440), GAPCP-2 (AT1G16300), GAPCP-1 (AT1G79530), GAPC1 (AT3G04120).
- D-Glyceraldehyde 3-phosphate + D-Fructose 6-phosphate <=> D-Erythrose 4-phosphate + D-Xylulose 5-phosphate. D-Fructose 6-phosphate + D-Glyceraldehyde 3-phosphate <=> D-Erythrose 4-phosphate + D-Xylulose 5-phosphate (R01067, EC 2.2.1.1). Catalysed by transketolase: AT2G45290, AT3G60750.
- D-Glyceraldehyde 3-phosphate + Sedoheptulose 7-phosphate <=> D-Xylulose 5-phosphate + D-Ribose 5-phosphate. Sedoheptulose 7-phosphate + D-Glyceraldehyde 3-phosphate <=> D-Ribose 5-phosphate + D-Xylulose 5-phosphate (R01641, EC 2.2.1.1). Catalysed by transketolase: AT2G45290, AT3G60750.
- D-Ribose 5-phosphate <=> 5-Phospho-alpha-D-ribose 1-diphosphate. ATP + D-Ribose 5-phosphate <=> AMP + 5-Phospho-alpha-D-ribose 1-diphosphate (R01049, EC 2.7.6.1). Catalysed by ribose-phosphate pyrophosphokinase: PRS2 (AT1G32380), AT2G35390, AT2G44530.
- D-Ribose 5-phosphate <=> D-Ribulose 5-phosphate (R01056, EC 5.3.1.6). Catalysed by ribose 5-phosphate isomerase A: RSW10 (AT1G71100), RPI2 (AT2G01290), EMB3119 (AT3G04790), AT5G44520.
- D-Glyceraldehyde 3-phosphate + Sedoheptulose 7-phosphate <=> D-Erythrose 4-phosphate + D-Fructose 6-phosphate. Sedoheptulose 7-phosphate + D-Glyceraldehyde 3-phosphate <=> D-Erythrose 4-phosphate + D-Fructose 6-phosphate (R08575, EC 2.2.1.2). Catalysed by transaldolase: AT1G12230, TRA2 (AT5G13420).
- D-Fructose 6-phosphate <=> D-Fructose 1,6-bisphosphate. D-Fructose 1,6-bisphosphate + H2O <=> D-Fructose 6-phosphate + Orthophosphate (R00762, EC 3.1.3.11). Catalysed by fructose-1,6-bisphosphatase I: FBP (AT1G43670), HCEF1 (AT3G54050), AT5G64380.
- D-Fructose 6-phosphate <=> D-Fructose 1,6-bisphosphate. Diphosphate + D-Fructose 6-phosphate <=> Orthophosphate + D-Fructose 1,6-bisphosphate (R00764, EC 2.7.1.90). Catalysed by diphosphate-dependent phosphofructokinase: AT1G12000, AT1G20950, AT1G76550, MEE51 (AT4G04040).
- 2-Oxoadipate <=> Glutaryl-CoA. 2-Oxoadipate + CoA + NAD+ <=> Glutaryl-CoA + CO2 + NADH + H+ (R01933, EC 1.2.1.-). Catalysed by dihydrolipoyl dehydrogenase: mtLPD1, LPD1, mtLPD2, AT4G16155; 2-oxoglutarate dehydrogenase E2 component (dihydrolipoamide succinyltransferase): AT4G26910, AT5G55070.
- L-2-Aminoadipate 6-semialdehyde <=> N6-(L-1,3-Dicarboxypropyl)-L-lysine. N6-(L-1,3-Dicarboxypropyl)-L-lysine + NAD+ + H2O <=> L-Glutamate + L-2-Aminoadipate 6-semialdehyde + NADH + H+ (R02313, EC 1.5.1.9). Catalysed by alpha-aminoadipic semialdehyde synthase: AT4G33150.
- N6-(L-1,3-Dicarboxypropyl)-L-lysine <=> L-Lysine. N6-(L-1,3-Dicarboxypropyl)-L-lysine + NADP+ + H2O <=> L-Lysine + 2-Oxoglutarate + NADPH + H+ (R00716, EC 1.5.1.8). Catalysed by alpha-aminoadipic semialdehyde synthase: AT4G33150.
- L-2-Aminoadipate <=> L-2-Aminoadipate 6-semialdehyde. L-2-Aminoadipate 6-semialdehyde + NAD+ + H2O <=> L-2-Aminoadipate + NADH + H+ (R03102, EC 1.2.1.31). Catalysed by aldehyde dehydrogenase family 7 member A1: ALDH7B4.
- L-2-Aminoadipate <=> L-2-Aminoadipate 6-semialdehyde. L-2-Aminoadipate 6-semialdehyde + NADP+ + H2O <=> L-2-Aminoadipate + NADPH + H+ (R03103, EC 1.2.1.31). Catalysed by aldehyde dehydrogenase family 7 member A1: ALDH7B4.
- Indole <=> L-Tryptophan. L-Serine + Indole <=> L-Tryptophan + H2O (R00674, EC 4.2.1.20). Catalysed by tryptophan synthase alpha chain: TSA1, AT4G02610; tryptophan synthase beta chain: TSB2, AT5G28237, TSB1; tryptophan synthase beta chain: TSBtype2.
- S-Adenosyl-L-methionine <=> S-Adenosylmethioninamine. S-Adenosyl-L-methionine + H+ <=> S-Adenosylmethioninamine + CO2 (R00178, EC 4.1.1.50). Catalysed by S-adenosylmethionine decarboxylase: SAMDC (AT3G02470), AT3G25570, AT5G15950, BUD2 (AT5G18930).
- Gibberellin A9 <=> Gibberellin A51. Gibberellin A9 + 2-Oxoglutarate + Oxygen <=> Gibberellin A51 + Succinate + CO2 (R06337, EC 1.14.11.13). Catalysed by gibberellin 2beta-dioxygenase: GA2OX6 (AT1G02400), GA2OX2 (AT1G30040), GA2OX4 (AT1G47990), GA2OX7 (AT1G50960), ATGA2OX1 (AT1G78440), ATGA2OX3 (AT2G34555), AT3G47190, GA2OX8 (AT4G21200), AT5G58660.
- Gibberellin A51 <=> Gibberellin A51-catabolite (R06343, EC 1.14.11.13). Catalysed by gibberellin 2beta-dioxygenase: GA2OX6, GA2OX2, GA2OX4, GA2OX7, ATGA2OX1, ATGA2OX3, AT3G47190, GA2OX8, AT5G58660.
- L-Arginine <=> Urea + L-Ornithine. L-Arginine + H2O <=> L-Ornithine + Urea (R00551, EC 3.5.3.1). Catalysed by arginase: ARGAH2 (AT4G08870), ARGAH1 (AT4G08900).
- L-Arginine <=> Agmatine. L-Arginine <=> Agmatine + CO2 (R00566, EC 4.1.1.19). Catalysed by arginine decarboxylase: ADC1 (AT2G16500), ADC2 (AT4G34710).
- Agmatine <=> N-Carbamoylputrescine. Agmatine + H2O <=> N-Carbamoylputrescine + Ammonia (R01416, EC 3.5.3.12). Catalysed by agmatine deiminase: EMB1873 (AT5G08170).
- Isocitrate <=> 2-Oxoglutarate. Isocitrate + NAD+ <=> 2-Oxoglutarate + CO2 + NADH + H+ (R00709, EC 1.1.1.41). Catalysed by isocitrate dehydrogenase (NAD+): IDH-IV (AT1G32480), IDH2 (AT2G17130), IDH-VI (AT3G09810), IDH1 (AT4G35260), IDH-III (AT4G35650), IDH-V (AT5G03290).
- Isocitrate <=> Oxalosuccinate. Isocitrate + NADP+ <=> Oxalosuccinate + NADPH + H+ (R01899, EC 1.1.1.42). Catalysed by isocitrate dehydrogenase: ICDH (AT1G54340), cICDH (AT1G65930), AT5G14590.
- Oxalosuccinate <=> 2-Oxoglutarate. Oxalosuccinate <=> 2-Oxoglutarate + CO2 (R00268, EC 1.1.1.42). Catalysed by isocitrate dehydrogenase: ICDH, cICDH, AT5G14590.
- (S)-Malate <=> Fumarate. (S)-Malate <=> Fumarate + H2O (R01082, EC 4.2.1.2). Catalysed by fumarate hydratase, class II: FUM1 (AT2G47510), FUM2 (AT5G50950).
- D-Glucose 1-phosphate <=> ADP-glucose. ADP-glucose + H2O <=> AMP + D-Glucose 1-phosphate (R00951, EC 3.6.1.21). Catalysed by ADP-sugar diphosphatase: NUDX14 (AT4G11980).
- D-Glucose 1-phosphate <=> alpha-D-Glucose 6-phosphate (R00959, EC 5.4.2.2). Catalysed by phosphoglucomutase: PGM3 (AT1G23190), PGM2 (AT1G70730), PGM (AT5G51820).
- alpha-D-Glucose 6-phosphate <=> beta-D-Glucose 6-phosphate (R02739, EC 5.1.3.15, 5.3.1.9). Catalysed by glucose-6-phosphate 1-epimerase: AT3G01590, AT3G61610, AT4G23730, AT4G25900, AT5G14500, AT5G57330, AT5G66530; glucose-6-phosphate isomerase: PGI1 (AT4G24620), AT5G42740.
- beta-D-Glucose 6-phosphate <=> D-Glucono-1,5-lactone 6-phosphate. beta-D-Glucose 6-phosphate + NADP+ <=> D-Glucono-1,5-lactone 6-phosphate + NADPH + H+ (R02736, EC 1.1.1.363, 1.1.1.49). Catalysed by glucose-6-phosphate 1-dehydrogenase: G6PD4 (AT1G09420), G6PD3 (AT1G24280), G6PD5 (AT3G27300), G6PD2 (AT5G13110), G6PD1 (AT5G35790), G6PD6 (AT5G40760).
- D-Glucono-1,5-lactone 6-phosphate <=> 6-Phospho-D-gluconate. D-Glucono-1,5-lactone 6-phosphate + H2O <=> 6-Phospho-D-gluconate (R02035, EC 3.1.1.31). Catalysed by 6-phosphogluconolactonase: PGL1 (AT1G13700), PGL2 (AT3G49360), EMB2024 (AT5G24400), PGL4 (AT5G24410), PGL5 (AT5G24420).
- 6-Phospho-D-gluconate <=> D-Ribulose 5-phosphate. 6-Phospho-D-gluconate + NADP+ <=> D-Ribulose 5-phosphate + CO2 + NADPH + H+ (R01528, EC 1.1.1.44). Catalysed by 6-phosphogluconate dehydrogenase: AT1G64190, AT3G02360, AT5G41670.
- 6-Phospho-D-gluconate <=> D-Ribulose 5-phosphate. 6-Phospho-D-gluconate + NAD+ <=> D-Ribulose 5-phosphate + CO2 + NADH + H+ (R10221, EC 1.1.1.343). Catalysed by 6-phosphogluconate dehydrogenase: AT1G64190, AT3G02360, AT5G41670.
- beta-D-Glucose 6-phosphate <=> D-Glucono-1,5-lactone 6-phosphate. beta-D-Glucose 6-phosphate + NAD+ <=> D-Glucono-1,5-lactone 6-phosphate + NADH + H+ (R10907, EC 1.1.1.363). Catalysed by glucose-6-phosphate 1-dehydrogenase: G6PD4, G6PD3, G6PD5, G6PD2, G6PD1, G6PD6.
- alpha-D-Glucose 6-phosphate <=> beta-D-Fructose 6-phosphate (R02740, EC 5.3.1.9). Catalysed by glucose-6-phosphate isomerase: PGI1, AT5G42740.
- alpha-D-Glucose 6-phosphate <=> D-Fructose 6-phosphate (R13199, EC 5.3.1.9). Catalysed by glucose-6-phosphate isomerase: PGI1, AT5G42740.
- D-Glucose 1-phosphate <=> D-Glucose 6-phosphate (R08639, EC 5.4.2.2). Catalysed by phosphoglucomutase: PGM3, PGM2, PGM.
- D-Glucose 6-phosphate <=> D-Glucose. ATP + D-Glucose <=> ADP + D-Glucose 6-phosphate (R00299, EC 2.7.1.1). Catalysed by hexokinase: HXK3 (AT1G47840), HKL1 (AT1G50460), HXK2 (AT2G19860), ATHXK4 (AT3G20040), HXK1 (AT4G29130), HKL3 (AT4G37840).
- D-Gluconic acid <=> 6-Phospho-D-gluconate. ATP + D-Gluconic acid <=> ADP + 6-Phospho-D-gluconate (R01737, EC 2.7.1.12). Catalysed by gluconokinase: AT2G16790.
- D-Glucose 6-phosphate <=> D-Fructose 6-phosphate (R00771, EC 5.3.1.9). Catalysed by glucose-6-phosphate isomerase: PGI1, AT5G42740.
- D-Glucose 6-phosphate <=> 1D-myo-Inositol 3-phosphate (R07324, EC 5.5.1.4). Catalysed by myo-inositol-1-phosphate synthase: MIPS2 (AT2G22240), MIPS1 (AT4G39800), MIPS3 (AT5G10170).
- 1D-myo-Inositol 3-phosphate <=> myo-Inositol. 1D-myo-Inositol 3-phosphate + H2O <=> myo-Inositol + Orthophosphate (R01187, EC 3.1.3.25). Catalysed by myo-inositol-1(or 4)-monophosphatase: IMPL1 (AT1G31190); inositol-phosphate phosphatase / L-galactose 1-phosphate phosphatase: VTC4; inositol-phosphate phosphatase / L-galactose 1-phosphate phosphatase / histidinol-phosphatase: IMPL2.
- 1D-myo-Inositol 3-phosphate <=> myo-Inositol. ATP + myo-Inositol <=> ADP + 1D-myo-Inositol 3-phosphate (R07279, EC 2.7.1.64). Catalysed by 1D-myo-inositol 3-kinase: Mik (AT5G58730).
- Starch <=> D-Glucose 1-phosphate. Starch + Orthophosphate <=> Amylose + D-Glucose 1-phosphate (R02111, EC 2.4.1.1). Catalysed by glycogen phosphorylase: PHS1 (AT3G29320), PHS2 (AT3G46970); 4-alpha-glucanotransferase: DPE2 (AT2G40840), DPE1 (AT5G64860).
- Starch <=> Maltose + Dextrin. Starch <=> Dextrin + Maltose (R02112, EC 3.2.1.1, 3.2.1.2). Catalysed by alpha-amylase: AMY3 (AT1G69830), AMY2 (AT1G76130), AMY1 (AT4G25000); beta-amylase: BAM6 (AT2G32290), BAM7 (AT2G45880), BAM1 (AT3G23920), BAM2 (AT4G00490), BAM5 (AT4G15210), CT-BMY (AT4G17090), BMY2 (AT5G45300).
- Maltodextrin <=> Maltose. Maltodextrin + H2O <=> Maltose (R11262, EC 3.2.1.1, 3.2.1.2). Catalysed by alpha-amylase: AMY3, AMY2, AMY1; beta-amylase: BAM6, BAM7, BAM1, BAM2, BAM5, CT-BMY, BMY2.
- alpha,alpha-Trehalose <=> D-Glucose. alpha,alpha-Trehalose + H2O <=> 2 D-Glucose (R00010, EC 3.2.1.28). Catalysed by alpha,alpha-trehalase: TRE1 (AT4G24040).
- Naringenin <=> Eriodictyol. Naringenin + [Reduced NADPH---hemoprotein reductase] + Oxygen <=> Eriodictyol + [Oxidized NADPH---hemoprotein reductase] + H2O (R02442, EC 1.14.14.82). Catalysed by flavonoid 3'-monooxygenase: TT7 (AT5G07990).
- Eriodictyol <=> Taxifolin. Eriodictyol + 2-Oxoglutarate + Oxygen <=> Taxifolin + Succinate + CO2 (R03640, EC 1.14.11.9). Catalysed by naringenin 3-dioxygenase: F3H.
- Taxifolin <=> Quercetin. Taxifolin + 2-Oxoglutarate + Oxygen <=> Quercetin + Succinate + CO2 + H2O (R02160, EC 1.14.20.6). Catalysed by flavonol synthase: FLS1 (AT5G08640), FLS6 (AT5G43935), FLS2 (AT5G63580), FLS3 (AT5G63590), FLS4 (AT5G63595), FLS5 (AT5G63600).
- Quercetin <=> Isoquercitrin. UDP-glucose + Quercetin <=> UDP + Isoquercitrin (R02158, EC 2.4.1.91). Catalysed by flavonol 3-O-glucosyltransferase: UGT78D2 (AT5G17050).
- Dihydromyricetin <=> Myricetin. Dihydromyricetin + 2-Oxoglutarate + Oxygen <=> Myricetin + Succinate + CO2 + H2O (R06539, EC 1.14.20.6). Catalysed by flavonol synthase: FLS1, FLS6, FLS2, FLS3, FLS4, FLS5.
- Pentahydroxyflavanone <=> Dihydromyricetin. Pentahydroxyflavanone + 2-Oxoglutarate + Oxygen <=> Dihydromyricetin + Succinate + CO2 (R05039, EC 1.14.11.9). Catalysed by naringenin 3-dioxygenase: F3H.
- Apigenin <=> Luteolin. Apigenin + [Reduced NADPH---hemoprotein reductase] + Oxygen <=> Luteolin + [Oxidized NADPH---hemoprotein reductase] + H2O (R06537, EC 1.14.14.82). Catalysed by flavonoid 3'-monooxygenase: TT7.
- O-Succinyl-L-homoserine <=> Succinate + L-Cystathionine. O-Succinyl-L-homoserine + L-Cysteine <=> L-Cystathionine + Succinate (R03260, EC 2.5.1.48). Catalysed by cystathionine gamma-synthase: AT1G33320, MTO1 (AT3G01120).
- Succinate <=> Succinyl-CoA. GTP + Succinate + CoA <=> GDP + Orthophosphate + Succinyl-CoA (R00432, EC 6.2.1.4). Catalysed by succinyl-CoA synthetase alpha subunit: AT5G08300, AT5G23250; succinyl-CoA synthetase beta subunit: AT2G20420.
- Succinate <=> Succinyl-CoA. ITP + Succinate + CoA <=> IDP + Orthophosphate + Succinyl-CoA (R00727, EC 6.2.1.4). Catalysed by succinyl-CoA synthetase alpha subunit: AT5G08300, AT5G23250; succinyl-CoA synthetase beta subunit: AT2G20420.
- Succinate <=> Fumarate. Quinone + Succinate <=> Hydroquinone + Fumarate (R02164, EC 1.3.5.1). Catalysed by succinate dehydrogenase (ubiquinone) flavoprotein subunit: SDH1-2 (AT2G18450), SDH1-1 (AT5G66760); succinate dehydrogenase (ubiquinone) iron-sulfur subunit: SDH2-1 (AT3G27380), SDH2-2 (AT5G40650), SDH2-3 (AT5G65165); succinate dehydrogenase (ubiquinone) cytochrome b560 subunit: SDH3-2 (AT4G32210), SDH3-1 (AT5G09600); succinate dehydrogenase (ubiquinone) subunit 4: SDH4 (AT2G46505).
- O-Phospho-L-homoserine <=> L-Cystathionine. O-Phospho-L-homoserine + L-Cysteine <=> L-Cystathionine + Orthophosphate (R13363, EC 2.5.1.160). Catalysed by plant cystathionine gamma-synthase: AT1G33320, MTO1.
- L-Threonine <=> Glycine. L-Threonine <=> Glycine + Acetaldehyde (R00751, EC 4.1.2.48). Catalysed by threonine aldolase: THA1 (AT1G08630), THA2 (AT3G04520).
- L-Threonine <=> 2-Oxobutanoate. L-Threonine <=> 2-Oxobutanoate + Ammonia (R00996, EC 4.3.1.19). Catalysed by threonine dehydratase: OMR1.
- Abscisate <=> 8'-Hydroxyabscisate. Abscisate + [Reduced NADPH---hemoprotein reductase] + Oxygen <=> 8'-Hydroxyabscisate + [Oxidized NADPH---hemoprotein reductase] + H2O (R07202, EC 1.14.14.137). Catalysed by (+)-abscisic acid 8'-hydroxylase: CYP707A2 (AT2G29090), CYP707A4 (AT3G19270), CYP707A1 (AT4G19230), CYP707A3 (AT5G45340).
- Abscisate <=> Abscisic acid glucose ester. Abscisic acid glucose ester + H2O <=> D-Glucose + Abscisate (R09723, EC 3.2.1.175). Catalysed by beta-D-glucopyranosyl abscisate beta-glucosidase: BGLU18 (AT1G52400).
- dTDP-L-rhamnose <=> dTDP-4-oxo-6-deoxy-D-glucose. dTDP-L-rhamnose + NADP+ <=> dTDP-4-oxo-6-deoxy-D-glucose + NADPH + H+ (R08935, EC 1.1.1.-). Catalysed by 3,5-epimerase/4-reductase: NRS/ER (AT1G63000).
- Geranyl diphosphate <=> Myrcene. Geranyl diphosphate <=> Myrcene + Diphosphate (R02009, EC 4.2.3.15). Catalysed by myrcene/ocimene synthase: TPS10 (AT2G24210), AT3G25810.
- Geranyl diphosphate <=> (-)-alpha-Terpineol. Geranyl diphosphate + H2O <=> (-)-alpha-Terpineol + Diphosphate (R06421, EC 4.2.3.108). Catalysed by 1,8-cineole synthase: TPS-CIN (AT3G25820), TPS-CIN (AT3G25830).
- (-)-alpha-Terpineol <=> 1,8-Cineole (R06422, EC 4.2.3.108). Catalysed by 1,8-cineole synthase: TPS-CIN.
- Geranyl diphosphate <=> (+)-Linalool. Geranyl diphosphate + H2O <=> (+)-Linalool + Diphosphate (R07631, EC 4.2.3.25). Catalysed by (3S)-linalool synthase: TPS14 (AT1G61680).
- Geranyl diphosphate <=> all-trans-Nonaprenyl diphosphate. Geranyl diphosphate + 7 Isopentenyl diphosphate <=> all-trans-Nonaprenyl diphosphate + 7 Diphosphate (R09250, EC 2.5.1.84). Catalysed by all-trans-nonaprenyl-diphosphate synthase: SPS2, SPS1.
- delta-Carotene <=> epsilon-Carotene (R07840, EC 5.5.1.18). Catalysed by lycopene epsilon-cyclase: LUT2.
- beta-Carotene <=> 9-cis-beta-Carotene (R10282, EC 5.2.1.14). Catalysed by beta-carotene isomerase: D27 (AT1G03055).
- 9-cis-beta-Carotene <=> 9-cis-10'-Apo-beta-carotenal. 9-cis-beta-Carotene + Oxygen <=> 9-cis-10'-Apo-beta-carotenal + beta-Ionone (R10557, EC 1.13.11.68). Catalysed by 9-cis-beta-carotene 9',10'-cleaving dioxygenase: CCD7 (AT2G44990).
- 9-cis-10'-Apo-beta-carotenal <=> Carlactone. 9-cis-10'-Apo-beta-carotenal + 2 Oxygen <=> Carlactone + (2E,4E,6E)-7-Hydroxy-4-methylhepta-2,4,6-trienal (R10558, EC 1.13.11.69). Catalysed by carlactone synthase / all-trans-10'-apo-beta-carotenal 13,14-cleaving dioxygenase: CCD8 (AT4G32810).
- Links Echinenone and 3'-Hydroxyechinenone. Echinenone + 2 Reduced ferredoxin + H+ + Oxygen <=> 3'-Hydroxyechinenone + 2 Oxidized ferredoxin + H2O (R07561, EC 1.14.15.24). Catalysed by beta-carotene 3-hydroxylase: BETA-OHASE_1, BETA-OHASE_2.
- Links 3'-Hydroxyechinenone and Adonixanthin. 3'-Hydroxyechinenone + 2 Reduced ferredoxin + H+ + Oxygen <=> Adonixanthin + 2 Oxidized ferredoxin + H2O (R07569, EC 1.14.15.24). Catalysed by beta-carotene 3-hydroxylase: BETA-OHASE_1, BETA-OHASE_2.
- Echinenone <=> 3-Hydroxyechinenone. Echinenone + 2 Reduced ferredoxin + H+ + Oxygen <=> 3-Hydroxyechinenone + 2 Oxidized ferredoxin + H2O (R07562, EC 1.14.15.24). Catalysed by beta-carotene 3-hydroxylase: BETA-OHASE_1, BETA-OHASE_2.
- 3-Hydroxyechinenone <=> Adonixanthin. 3-Hydroxyechinenone + 2 Reduced ferredoxin + H+ + Oxygen <=> Adonixanthin + 2 Oxidized ferredoxin + H2O (R07570, EC 1.14.15.24). Catalysed by beta-carotene 3-hydroxylase: BETA-OHASE_1, BETA-OHASE_2.
- Dihydrokaempferol <=> Taxifolin. Dihydrokaempferol + [Reduced NADPH---hemoprotein reductase] + Oxygen <=> Taxifolin + [Oxidized NADPH---hemoprotein reductase] + H2O (R03124, EC 1.14.14.82). Catalysed by flavonoid 3'-monooxygenase: TT7.
- Dihydrokaempferol <=> Kaempferol. Dihydrokaempferol + 2-Oxoglutarate + Oxygen <=> Kaempferol + Succinate + CO2 + H2O (R03126, EC 1.14.20.6). Catalysed by flavonol synthase: FLS1, FLS6, FLS2, FLS3, FLS4, FLS5.
- Kaempferol <=> Quercetin. Kaempferol + [Reduced NADPH---hemoprotein reductase] + Oxygen <=> Quercetin + [Oxidized NADPH---hemoprotein reductase] + H2O (R06538, EC 1.14.14.82). Catalysed by flavonoid 3'-monooxygenase: TT7.
- Kaempferol <=> Kaempferol 3-O-glucoside. Kaempferol + UDP-glucose <=> Kaempferol 3-O-glucoside + UDP (R06611, EC 2.4.1.91). Catalysed by flavonol 3-O-glucosyltransferase: UGT78D2.
- cis-3,4-Leucopelargonidin <=> Dihydrokaempferol. cis-3,4-Leucopelargonidin + 2-Oxoglutarate + Oxygen <=> Dihydrokaempferol + Succinate + CO2 + H2O (R06540, EC 1.14.20.4). Catalysed by anthocyanidin synthase: AT4G22870, LDOX.
- Fe-coproporphyrin III <=> Coproporphyrin III. Fe-coproporphyrin III + 2 H+ <=> Coproporphyrin III + Fe2+ (R11329, EC 4.99.1.9). Catalysed by protoporphyrin/coproporphyrin ferrochelatase: FC2, FC1.
- Aminofructose 6-phosphate <=> Iminoerythrose 4-phosphate. Aminofructose 6-phosphate + D-Ribose 5-phosphate <=> Iminoerythrose 4-phosphate + Sedoheptulose 7-phosphate (R06590, EC 2.2.1.1). Catalysed by transketolase: AT2G45290, AT3G60750.
- Cadaverine <=> 5-Aminopentanal. Cadaverine + H2O + Oxygen <=> 5-Aminopentanal + Ammonia + Hydrogen peroxide (R06740, EC 1.4.3.21). Catalysed by primary-amine oxidase: AT1G31670, AT1G31690, AT1G31710, CuAO1, AT2G42490, AT3G43670, AT4G12290, AO1.
- AMP <=> ADP. ADP + H2O <=> AMP + Orthophosphate (R00122, EC 3.6.1.5). Catalysed by apyrase: AT1G14230, AT1G14240, AT1G14250, AT2G02970; apyrase: APY1, APY2.
- AMP <=> ADP. ATP + AMP <=> 2 ADP (R00127, EC 2.7.4.3). Catalysed by adenylate kinase: ADK (AT2G37250), AT2G39270, AT3G01820, AT5G35170, AMK2 (AT5G47840), AT5G50370, ADK1 (AT5G63400); adenylate kinase: AAK6 (AT5G60340).
- AMP <=> IMP. AMP + H2O <=> IMP + Ammonia (R00181, EC 3.5.4.6). Catalysed by AMP deaminase: FAC1 (AT2G38280).
- IMP <=> 1-(5'-Phosphoribosyl)-5-formamido-4-imidazolecarboxamide. IMP + H2O <=> 1-(5'-Phosphoribosyl)-5-formamido-4-imidazolecarboxamide (R01127, EC 3.5.4.10). Catalysed by phosphoribosylaminoimidazolecarboxamide formyltransferase / IMP cyclohydrolase: AT2G35040.
- IMP <=> Xanthosine 5'-phosphate. IMP + NAD+ + H2O <=> Xanthosine 5'-phosphate + NADH + H+ (R01130, EC 1.1.1.205). Catalysed by IMP dehydrogenase: AT1G16350, AT1G79470.
- Xanthosine 5'-phosphate <=> Xanthine. Xanthosine 5'-phosphate + Diphosphate <=> Xanthine + 5-Phospho-alpha-D-ribose 1-diphosphate (R02142, EC 2.4.2.8). Catalysed by hypoxanthine phosphoribosyltransferase: HGPT (AT1G71750).
- Xanthosine 5'-phosphate <=> Xanthosine. Xanthosine 5'-phosphate + H2O <=> Xanthosine + Orthophosphate (R02719, EC 3.1.3.5). Catalysed by 5'/3'-nucleotidase: AT1G72880, AT4G14930.
- L-Asparagine <=> L-Aspartate. L-Asparagine + H2O <=> L-Aspartate + Ammonia (R00485, EC 3.5.1.1). Catalysed by L-asparaginase / beta-aspartyl-peptidase: ASPGB1 (AT3G16150), ASPGA1 (AT5G08100).
